Fatty acid biosynthesis - Bacillus sp. PGP15
KEGG pathway bapp00061
Organism: Bacillus sp. PGP15 (Prokaryotes > Bacteria > Bacilli > Bacillus)
The steps and any description are KEGG's general ones. This genome's genes are matched to them by orthology.
Only part of this genome's gene assignments is listed here.
Class: Metabolism > Lipid metabolism

Reactions
Acetyl-[acyl-carrier protein] + Malonyl-[acyl-carrier protein] => Acetoacetyl-[acp]. Acetyl-[acyl-carrier protein] + Malonyl-[acyl-carrier protein] <=> Acetoacetyl-[acp] + CO2 + Acyl-carrier protein (R04355, EC 2.3.1.179). Catalysed by 3-oxoacyl-[acyl-carrier-protein] synthase II: fabF (MU858_05970).
But-2-enoyl-[acyl-carrier protein] <=> Butyryl-[acp]. Butyryl-[acp] + NAD+ <=> But-2-enoyl-[acyl-carrier protein] + NADH + H+ (R04429, EC 1.3.1.9). Catalysed by enoyl-[acyl-carrier protein] reductase I: fabI (MU858_06175).
But-2-enoyl-[acyl-carrier protein] <=> Butyryl-[acp]. Butyryl-[acp] + NADP+ <=> But-2-enoyl-[acyl-carrier protein] + NADPH + H+ (R04430, EC 1.3.1.10). Catalysed by enoyl-[acyl-carrier protein] reductase I: fabI.
Butyryl-[acp] + Malonyl-[acyl-carrier protein] => 3-Oxohexanoyl-[acp]. Butyryl-[acp] + Malonyl-[acyl-carrier protein] <=> 3-Oxohexanoyl-[acp] + CO2 + Acyl-carrier protein (R04952, EC 2.3.1.179). Catalysed by 3-oxoacyl-[acyl-carrier-protein] synthase II: fabF.
trans-Hex-2-enoyl-[acp] <=> Hexanoyl-[acp]. Hexanoyl-[acp] + NAD+ <=> trans-Hex-2-enoyl-[acp] + NADH + H+ (R04955, EC 1.3.1.9). Catalysed by enoyl-[acyl-carrier protein] reductase I: fabI.
trans-Hex-2-enoyl-[acp] <=> Hexanoyl-[acp]. Hexanoyl-[acp] + NADP+ <=> trans-Hex-2-enoyl-[acp] + NADPH + H+ (R04956, EC 1.3.1.10). Catalysed by enoyl-[acyl-carrier protein] reductase I: fabI.
Hexanoyl-[acp] + Malonyl-[acyl-carrier protein] => 3-Oxooctanoyl-[acp]. Hexanoyl-[acp] + Malonyl-[acyl-carrier protein] <=> 3-Oxooctanoyl-[acp] + CO2 + Acyl-carrier protein (R04957, EC 2.3.1.179). Catalysed by 3-oxoacyl-[acyl-carrier-protein] synthase II: fabF.
trans-Oct-2-enoyl-[acp] <=> Octanoyl-[acp]. Octanoyl-[acp] + NAD+ <=> trans-Oct-2-enoyl-[acp] + NADH + H+ (R04958, EC 1.3.1.9). Catalysed by enoyl-[acyl-carrier protein] reductase I: fabI.
trans-Oct-2-enoyl-[acp] <=> Octanoyl-[acp]. Octanoyl-[acp] + NADP+ <=> trans-Oct-2-enoyl-[acp] + NADPH + H+ (R04959, EC 1.3.1.10). Catalysed by enoyl-[acyl-carrier protein] reductase I: fabI.
Octanoyl-[acp] + Malonyl-[acyl-carrier protein] => 3-Oxodecanoyl-[acp]. Octanoyl-[acp] + Malonyl-[acyl-carrier protein] <=> 3-Oxodecanoyl-[acp] + CO2 + Acyl-carrier protein (R04960, EC 2.3.1.179). Catalysed by 3-oxoacyl-[acyl-carrier-protein] synthase II: fabF.
trans-Dec-2-enoyl-[acp] <=> Decanoyl-[acp]. Decanoyl-[acp] + NAD+ <=> trans-Dec-2-enoyl-[acp] + NADH + H+ (R04961, EC 1.3.1.9). Catalysed by enoyl-[acyl-carrier protein] reductase I: fabI.
trans-Dec-2-enoyl-[acp] <=> Decanoyl-[acp]. Decanoyl-[acp] + NADP+ <=> trans-Dec-2-enoyl-[acp] + NADPH + H+ (R04962, EC 1.3.1.10). Catalysed by enoyl-[acyl-carrier protein] reductase I: fabI.
Decanoyl-[acp] + Malonyl-[acyl-carrier protein] => 3-Oxododecanoyl-[acp]. Decanoyl-[acp] + Malonyl-[acyl-carrier protein] <=> 3-Oxododecanoyl-[acp] + CO2 + Acyl-carrier protein (R04963, EC 2.3.1.179). Catalysed by 3-oxoacyl-[acyl-carrier-protein] synthase II: fabF.
trans-Dodec-2-enoyl-[acp] <=> Dodecanoyl-[acyl-carrier protein]. Dodecanoyl-[acyl-carrier protein] + NAD+ <=> trans-Dodec-2-enoyl-[acp] + NADH + H+ (R04724, EC 1.3.1.9). Catalysed by enoyl-[acyl-carrier protein] reductase I: fabI.
trans-Dodec-2-enoyl-[acp] <=> Dodecanoyl-[acyl-carrier protein]. Dodecanoyl-[acyl-carrier protein] + NADP+ <=> trans-Dodec-2-enoyl-[acp] + NADPH + H+ (R04725, EC 1.3.1.10). Catalysed by enoyl-[acyl-carrier protein] reductase I: fabI.
Dodecanoyl-[acyl-carrier protein] + Malonyl-[acyl-carrier protein] => 3-Oxotetradecanoyl-[acp]. Dodecanoyl-[acyl-carrier protein] + Malonyl-[acyl-carrier protein] <=> 3-Oxotetradecanoyl-[acp] + CO2 + Acyl-carrier protein (R04726, EC 2.3.1.179). Catalysed by 3-oxoacyl-[acyl-carrier-protein] synthase II: fabF.
trans-Tetradec-2-enoyl-[acp] <=> Tetradecanoyl-[acp]. Tetradecanoyl-[acp] + NAD+ <=> trans-Tetradec-2-enoyl-[acp] + NADH + H+ (R04966, EC 1.3.1.9). Catalysed by enoyl-[acyl-carrier protein] reductase I: fabI.
trans-Tetradec-2-enoyl-[acp] <=> Tetradecanoyl-[acp]. Tetradecanoyl-[acp] + NADP+ <=> trans-Tetradec-2-enoyl-[acp] + NADPH + H+ (R04967, EC 1.3.1.10). Catalysed by enoyl-[acyl-carrier protein] reductase I: fabI.
Tetradecanoyl-[acp] + Malonyl-[acyl-carrier protein] => 3-Oxohexadecanoyl-[acp]. Tetradecanoyl-[acp] + Malonyl-[acyl-carrier protein] <=> 3-Oxohexadecanoyl-[acp] + CO2 + Acyl-carrier protein (R04968, EC 2.3.1.179). Catalysed by 3-oxoacyl-[acyl-carrier-protein] synthase II: fabF.
trans-Hexadec-2-enoyl-[acp] <=> Hexadecanoyl-[acp]. Hexadecanoyl-[acp] + NAD+ <=> trans-Hexadec-2-enoyl-[acp] + NADH + H+ (R04969, EC 1.3.1.9). Catalysed by enoyl-[acyl-carrier protein] reductase I: fabI.
trans-Hexadec-2-enoyl-[acp] <=> Hexadecanoyl-[acp]. Hexadecanoyl-[acp] + NADP+ <=> trans-Hexadec-2-enoyl-[acp] + NADPH + H+ (R04970, EC 1.3.1.10). Catalysed by enoyl-[acyl-carrier protein] reductase I: fabI.
Acetyl-CoA <=> Malonyl-CoA. ATP + Acetyl-CoA + HCO3- <=> ADP + Orthophosphate + Malonyl-CoA (R00742, EC 6.4.1.2). Catalysed by acetyl-CoA carboxylase carboxyl transferase subunit beta: accD (MU858_23400).
Hexadecanoic acid => Palmitoyl-CoA. ATP + Hexadecanoic acid + CoA <=> AMP + Palmitoyl-CoA + Diphosphate (R01280, EC 6.2.1.3). Catalysed by long-chain-fatty-acid---CoA ligase: MU858_05595.
Acyl-[acyl-carrier protein] + Malonyl-[acyl-carrier protein] => 3-Oxoacyl-[acyl-carrier protein]. Acyl-[acyl-carrier protein] + Malonyl-[acyl-carrier protein] <=> 3-Oxoacyl-[acyl-carrier protein] + CO2 + Acyl-carrier protein (R02768, EC 2.3.1.179). Catalysed by 3-oxoacyl-[acyl-carrier-protein] synthase II: fabF.
trans-2,3-Dehydroacyl-[acyl-carrier protein] <=> Acyl-[acyl-carrier protein]. Acyl-[acyl-carrier protein] + NAD+ <=> trans-2,3-Dehydroacyl-[acyl-carrier protein] + NADH + H+ (R01403, EC 1.3.1.9). Catalysed by enoyl-[acyl-carrier protein] reductase I: fabI.
trans-2,3-Dehydroacyl-[acyl-carrier protein] <=> Acyl-[acyl-carrier protein]. Acyl-[acyl-carrier protein] + NADP+ <=> trans-2,3-Dehydroacyl-[acyl-carrier protein] + NADPH + H+ (R01404, EC 1.3.1.10). Catalysed by enoyl-[acyl-carrier protein] reductase I: fabI.
Hexadecanoyl-[acp] + Malonyl-[acyl-carrier protein] => 3-Oxostearoyl-[acp]. Hexadecanoyl-[acp] + Malonyl-[acyl-carrier protein] <=> 3-Oxostearoyl-[acp] + Acyl-carrier protein + CO2 (R07762, EC 2.3.1.179). Catalysed by 3-oxoacyl-[acyl-carrier-protein] synthase II: fabF.
(2E)-Octadecenoyl-[acp] <=> Octadecanoyl-[acyl-carrier protein]. (2E)-Octadecenoyl-[acp] + NADH + H+ <=> Octadecanoyl-[acyl-carrier protein] + NAD+ (R07765, EC 1.3.1.9). Catalysed by enoyl-[acyl-carrier protein] reductase I: fabI.
Long-chain fatty acid => Long-chain acyl-CoA. ATP + Long-chain fatty acid + CoA <=> AMP + Diphosphate + Long-chain acyl-CoA (R00390, EC 6.2.1.3). Catalysed by long-chain-fatty-acid---CoA ligase: MU858_05595.

Modules complete in this genome
beta-Oxidation, acyl-CoA synthesis (M00086)
